AGORA2 Bacteroides ovatus CL02T12C04: Phenylalanine metabolism
Organism: Bacteroides ovatus CL02T12C04
19 reactions and 26 genes.

1. 3-deoxy-D-arabino-heptulosonate 7-phosphate synthetase, EC 4.1.2.15
   D-Erythrose 4-phosphate + H2O + Phosphoenolpyruvate → 2-Dehydro-3-deoxy-D-arabino-heptonate 7-phosphate + phosphate  (cytosol)
   Genes: unknown gene and HMPREF1069_RS29860 and unknown gene

2. 3-dehydroquinate synthase, EC 4.2.3.4
   2-Dehydro-3-deoxy-D-arabino-heptonate 7-phosphate → 3-Dehydroquinate + phosphate  (cytosol)
   Genes: WP_004305415.1 or HMPREF1069_RS30255

3. 3-dehydroquinate dehydratase, irreversible, EC 4.2.1.10
   3-Dehydroquinate → 3-Dehydroshikimate + H2O  (cytosol)
   Genes: HMPREF1069_RS25930 or WP_004311171.1

4. shikimate dehydrogenase, EC 1.1.1.25
   3-Dehydroshikimate + H+ + NADPH ⇌ NADP+ + Shikimate  (cytosol)
   Genes: HMPREF1069_RS13505 or Bovatus_RS22025

5. shikimate kinase, EC 2.7.1.71
   ATP + Shikimate → ADP + H+ + Shikimate 5-phosphate  (cytosol)
   Genes: 997885.3.4691_1.peg

6. 3-phosphoshikimate 1-carboxyvinyltransferase, EC 2.5.1.19
   Phosphoenolpyruvate + Shikimate 5-phosphate ⇌ 5-O-(1-Carboxyvinyl)-3-phosphoshikimate + phosphate  (cytosol)
   Genes: 997885.3.6006_6.peg

7. chorismate synthase, EC 4.2.3.5
   5-O-(1-Carboxyvinyl)-3-phosphoshikimate → chorismate + phosphate  (cytosol)
   Genes: 997885.3.3970_9.peg

8. chorismate mutase, EC 5.4.99.5
   chorismate → Prephenate  (cytosol)
   Genes: 997885.3.6286_10.peg

9. L-arogenate:2-oxoglutarate aminotransferase, EC 2.6.1.57
   L-Arogenate + Oxaloacetate ⇌ L-aspartate + Prephenate  (cytosol)
   Genes: 997885.3.1711_20.peg or 997885.3.4343_21.peg or 997885.3.4716_20.peg or 997885.3.6130_21.peg or 997885.3.6159_21.peg or 997885.3.6287_16_21.peg or 997885.3.6287_16_21.peg or 997885.3.865_21.peg

10. prephenate dehydratase, EC 4.2.1.51
   H+ + Prephenate → CO2 + H2O + keto-phenylpyruvate  (cytosol)
   Genes: 997885.3.6288_13.peg

11. indolepyruvate ferredoxin oxidoreductase (phenylpyvurate), EC 1.2.7.8
   CoA + Oxidized ferredoxin + H+ + keto-phenylpyruvate ⇌ CO2 + Reduced ferredoxin + phenylacetyl-CoA(4-)  (cytosol)

12. phenylacetate-CoA ligase, EC 6.2.1.30
   ATP + CoA + phenylacetate ⇌ AMP + phenylacetyl-CoA(4-) + Diphosphate  (cytosol)

13. Phenylalanine Transaminase, EC 2.6.1.1, 2.6.1.42, 2.6.1.5, 2.6.1.57, 2.6.1.58, 2.6.1.9
   2-Oxoglutarate + L-phenylalanine ⇌ L-glutamate + keto-phenylpyruvate  (cytosol)
   Genes: 997885.3.1711_20.peg or 997885.3.4343_21.peg or 997885.3.4716_20.peg or 997885.3.6130_21.peg or 997885.3.6159_21.peg or 997885.3.6287_16_21.peg or 997885.3.6287_16_21.peg or 997885.3.865_21.peg

14. Phenylpyruvate decarboxylase
   H+ + keto-phenylpyruvate → CO2 + phenylacetaldehyde  (cytosol)
   Genes: WP_004318100.1

15. 4-hydroxy-2-oxopentanoate aldolase, EC 4.1.3.39
   4-Hydroxy-2-oxopentanoate → Acetaldehyde + Pyruvate  (cytosol)
   Genes: HMPREF1069_RS15295 or HMPREF1069_RS15295

16. phenylacrylic acid decarboxylase
   trans-4-coumarate + H+ ⇌ 4-Vinylphenol + CO2  (cytosol)
   Genes: WP_004318100.1

17. L-Phenylalanine Carboxy-Lyase, EC 4.1.1.28, 4.1.1.53
   H+ + L-phenylalanine → CO2 + 2-phenylethanamine  (cytosol)

18. Phenol sulfate sulfohydrolase
   H2O + phenyl sulfate ⇌ H+ + Phenol + sulfate  (cytosol)
   Genes: WP_004303412.1

19. L-Phenylalanine ammonia-lyase
   L-phenylalanine ⇌ trans-Cinnamate + Ammonium  (cytosol)
   Genes: HMPREF1069_RS30935 or WP_004323669.1 or Bovatus_RS19955 or HMPREF1069_RS30020

Genes: 997885.3.6286_10.peg, 997885.3.3970_9.peg, HMPREF1069_RS29860, WP_004305415.1, HMPREF1069_RS30255, HMPREF1069_RS25930, WP_004311171.1, HMPREF1069_RS15295, 997885.3.1711_20.peg, 997885.3.4343_21.peg, 997885.3.4716_20.peg, 997885.3.6130_21.peg, 997885.3.6159_21.peg, 997885.3.6287_16_21.peg, 997885.3.865_21.peg, WP_004318100.1, 997885.3.6288_13.peg, 997885.3.6006_6.peg, WP_004303412.1, HMPREF1069_RS30935, WP_004323669.1, Bovatus_RS19955, HMPREF1069_RS30020, HMPREF1069_RS13505, Bovatus_RS22025, 997885.3.4691_1.peg